One subsystem of blankName (saracardoso/Metabolic_Models), a genome-scale metabolic model of Homo sapiens: 17 reactions and 33 genes.

1. MAR03933, EC 1.1.1.284
   formylglutathione + H+ + NADH <=> hydroxymethylglutathione + NAD+  (cytosol)
   Genes: ADH5
   Evidence: PMID 18288723

2. MAR03937, EC 3.1.2.12
   formylglutathione + H2O => formate + GSH + H+  (cytosol)
   Genes: ESD
   Evidence: PMID 18288723

3. MAR04116, EC 1.11.1.9, 1.11.1.15
   2 GSH + H2O2 => GSSG + 2 H2O  (cytosol)
   Genes: GPX7 or PRDX1 or PRDX6 or PRDX5 or GPX8 or PRDX3 or GPX4 or PRDX2 or GPX2 or GPX6 or GPX3 or GPX5 or GPX1
   Evidence: PMID 12427732, 2229017, 25178, 28781, 4209402, 6882790, 7437054 Closed in the default model.

4. MAR03868, EC 1.8.1.7
   GSSG + H+ + NADH => 2 GSH + NAD+  (cytosol)
   Genes: GSR
   Evidence: PMID 10781871, 12821209, 237878, 31912, 4380255, 8981046, 9621574

5. MAR04175, EC 2.3.2.2, 3.4.11.4
   GSH + H2O => cys-gly + glutamate  (cytosol)
   Genes: GGT5 or GGT1 or GGTLC2 or GGT7 or GGT2P or GGT6 or GGTLC3
   Evidence: PMID 1968061, 3511062 Closed in the default model.

6. MAR04328, EC 3.4.11.1, 3.4.11.2
   cys-gly + H2O => cysteine + glycine  (cytosol)
   Genes: LAP3 or NPEPPS or ANPEP
   Evidence: PMID 16189153, 9751082 Closed in the default model.

7. MAR04324, EC 6.3.2.2
   ATP + cysteine + glutamate => ADP + gamma-glutamyl-cysteine + H+ + Pi  (cytosol)
   Genes: GCLC and GCLM
   Evidence: PMID 10218110, 10978506

8. MAR04326, EC 6.3.2.3
   ATP + gamma-glutamyl-cysteine + glycine => ADP + GSH + H+ + Pi  (cytosol)
   Genes: GSS
   Evidence: PMID 10978506, 11080313, 2888673

9. MAR08769, EC 2.3.2.2
   alanine [cytosol] + GSH [cytosol] => (5-L-glutamyl)-L-amino acid [extracellular] + cys-gly [extracellular]
   Genes: GGT5 or GGT1 or GGTLC2 or GGT7 or GGT2P or GGTLC1 or GGT6

10. MAR08770, EC 2.3.2.4
   (5-L-glutamyl)-L-amino acid [extracellular] => 5-oxoproline [cytosol] + alanine [cytosol]
   Genes: GGCT or GGACT

11. MAR03889, EC 3.5.2.9
   5-oxoproline + ATP + 2 H2O => ADP + glutamate + H+ + Pi  (cytosol)
   Genes: OPLAH
   Evidence: PMID 10078874, 9516961

12. MAR04329, EC 3.4.11.1, 3.4.11.2
   cys-gly + H2O => cysteine + glycine  (extracellular)
   Genes: LAP3 or NPEPPS or ANPEP
   Evidence: PMID 16189153, 9751082 Closed in the default model.

13. MAR04708, EC 2.3.2.4
   gamma-glutamyl-cysteine => 5-oxoproline + cysteine  (cytosol)
   Genes: GGCT or GGACT
   Evidence: PMID 6137189

14. MAR04120, EC 1.11.1.9, 1.11.1.15
   2 GSH + H2O2 => GSSG + 2 H2O  (extracellular)
   Genes: GPX7 or PRDX1 or PRDX6 or PRDX5 or GPX8 or PRDX3 or GPX4 or PRDX2 or GPX2 or GPX6 or GPX3 or GPX5 or GPX1
   Evidence: PMID 12427732, 2229017, 25178, 28781, 4209402, 6882790, 7437054

15. MAR04176, EC 2.3.2.2, 3.4.11.4
   GSH + H2O => cys-gly + glutamate  (extracellular)
   Genes: GGT5 or GGT1 or GGTLC2 or GGT7 or GGT2P or GGT6 or GGTLC3
   Evidence: PMID 1968061, 3511062 Closed in the default model.

16. MAR03869, EC 1.8.1.7
   GSSG + H+ + NADH => 2 GSH + NAD+  (mitochondria)
   Genes: GSR
   Evidence: PMID 10781871, 12821209, 237878, 31912, 4380255, 8981046, 9621574

17. MAR04121, EC 1.11.1.9, 1.11.1.15
   2 GSH + H2O2 => GSSG + 2 H2O  (mitochondria)
   Genes: GPX7 or PRDX1 or PRDX6 or PRDX5 or GPX8 or PRDX3 or GPX4 or PRDX2 or GPX2 or GPX6 or GPX3 or GPX5 or GPX1
   Evidence: PMID 12427732, 2229017, 25178, 28781, 4209402, 6882790, 7437054 Closed in the default model.

Subsystem: Glutathione metabolism